A KEGG organism pathway
Organism: Leishmania sp. Ghana 2012 LV757 (Eukaryotes > Protists > Euglenozoa > Kinetoplasts)
The steps and any description are KEGG's general ones. This genome's genes are matched to them by orthology.

[Reactions]
- Succinate semialdehyde => Succinate. Succinate semialdehyde + NAD+ + H2O <=> Succinate + NADH + H+ (R00713, EC 1.2.1.16). Catalysed by succinate-semialdehyde dehydrogenase / glutarate-semialdehyde dehydrogenase: GH5_00184 (94175835).
- Succinate semialdehyde => Succinate. Succinate semialdehyde + NADP+ + H2O <=> Succinate + NADPH + H+ (R00714, EC 1.2.1.16, 1.2.1.79). Catalysed by succinate-semialdehyde dehydrogenase / glutarate-semialdehyde dehydrogenase: GH5_00184.
- Acetoacetate <=> Acetoacetyl-CoA. Succinyl-CoA + Acetoacetate <=> Succinate + Acetoacetyl-CoA (R00410, EC 2.8.3.5). Catalysed by 3-oxoacid CoA-transferase: GH5_02450 (94177963).
- Crotonoyl-CoA <=> (S)-3-Hydroxybutanoyl-CoA. (S)-3-Hydroxybutanoyl-CoA <=> Crotonoyl-CoA + H2O (R03026, EC 4.2.1.17). Catalysed by enoyl-CoA hydratase: GH5_03802 (94179263).
- (S)-3-Hydroxybutanoyl-CoA <=> Acetoacetyl-CoA. (S)-3-Hydroxybutanoyl-CoA + NAD+ <=> Acetoacetyl-CoA + NADH + H+ (R01975, EC 1.1.1.35). Catalysed by 3-hydroxyacyl-CoA dehydrogenase: GH5_00122 (94175777).

Name of this pathway: Butanoate metabolism - Leishmania sp. Ghana 2012 LV757
KEGG pathway leis00650
Class: Metabolism > Carbohydrate metabolism
